glycogen degradation II in an organism or community that the file does not name
Subsystem of GCA_003086385 (mjrimon/Sulfolobus-panGEM), a genome-scale metabolic model of an organism or community that the file does not name. It holds 10 reactions and 2 genes.
The model file names no subsystems; reactions are grouped by the subsystem or pathway that their identifiers have in BiGG, VMH, KEGG or MetaCyc, so a group may be only a fragment of its pathway.

1. Amylomaltase (maltotriose), EC 3.2.1.33, 2.4.1.25, 2.4.1.3
   Maltose + Amylotriose <=> D-Glucose + Maltotetraose  (cytosol)
   Genes: gp_WP_011278046_1

2. Amylomaltase (maltotetraose), EC 3.2.1.33, 2.4.1.25, 2.4.1.3
   Maltose + Maltotetraose <=> D-Glucose + Maltopentaose  (cytosol)
   Genes: gp_WP_011278046_1

3. Amylomaltase (maltopentaose), EC 3.2.1.33, 2.4.1.25, 2.4.1.3
   Maltose + Maltopentaose <=> D-Glucose + Maltohexaose  (cytosol)
   Genes: gp_WP_011278046_1

4. Amylomaltase (maltohexaose), EC 3.2.1.33, 2.4.1.25, 2.4.1.3
   Maltose + Maltohexaose <=> D-Glucose + Maltoheptaose  (cytosol)
   Genes: gp_WP_011278046_1

5. gamma-amylase (exo, acting on n=27 starch), EC 3.2.1.3
   26 H2O + starch (n=27, 3xalpha1-6, 23xalpha1-4)-e0 => 27 D-Glucose  (extracellular space)
   Genes: gp_WP_011278047_1

6. gamma-amylase (exo, acting on maltotridecaose), EC 3.2.1.3
   Maltotridecaose-e0 + 12 H2O => 13 D-Glucose  (extracellular space)
   Genes: gp_WP_011278047_1

7. gamma-amylase (exo, acting on Maltoundecaose), EC 3.2.1.3
   10 H2O + Maltoundecaose-e0 => 11 D-Glucose  (extracellular space)
   Genes: gp_WP_011278047_1

8. gamma-amylase (exo, acting on Maltooctaose), EC 3.2.1.3
   7 H2O + Maltooctaose-e0 => 8 D-Glucose  (extracellular space)
   Genes: gp_WP_011278047_1

9. gamma-amylase (exo, acting on Maltohexaose), EC 3.2.1.3
   5 H2O + Maltohexaose-e0 => 6 D-Glucose  (extracellular space)
   Genes: gp_WP_011278047_1

10. gamma-amylase (exo, acting on n=19 starch), EC 3.2.1.3
   18 H2O + starch (n=19, 3xalpha1-6, 15xalpha1-4)-e0 => 19 D-Glucose  (extracellular space)
   Genes: gp_WP_011278047_1

Genes: gp_WP_011278046_1, gp_WP_011278047_1